One subsystem of R_gnavus (DriesClose/Validation-PaRMMoSaHN), a genome-scale metabolic model of an organism or community that the file does not name: 6 reactions and 2 genes.

1. D-glucose-6-phosphate aldose-ketose-isomerase, EC 5.3.1.9
   D-glucose-6-phosphate <-> D-fructose-6-phosphate  (cytosol)
   Genes: BPNJPA_03435

2. L-glutamine:D-fructose-6-phosphate isomerase (deaminating), EC 2.6.1.16, 5.3.1.19
   L-Glutamine + D-fructose-6-phosphate <-> L-Glutamate + D-Glucosamine phosphate  (cytosol)
   Genes: BPNJPA_10070

3. L-glutamine:D-fructose-6-phosphate isomerase (deaminating), EC 2.6.1.16, 5.3.1.19
   L-Glutamine + 6-O-phosphonato-beta-D-fructofuranose <-> L-Glutamate + D-Glucosamine phosphate  (cytosol)
   Genes: BPNJPA_10070

4. beta-D-Glucose 6-phosphate ketol-isomerase, EC 5.3.1.9
   beta-D-Glucose 6-phosphate <-> D-fructose-6-phosphate  (cytosol)
   Genes: BPNJPA_03435

5. alpha-D-Glucose 6-phosphate ketol-isomerase, EC 5.3.1.9
   D-glucose-6-phosphate <-> beta-D-Glucose 6-phosphate  (cytosol)
   Genes: BPNJPA_03435

6. alpha-D-Glucose 6-phosphate ketol-isomerase, EC 5.3.1.9
   6-O-phosphonato-alpha-D-glucopyranose <-> 6-O-phosphonato-beta-D-fructofuranose  (cytosol)
   Genes: BPNJPA_03435

Subsystem: UDP-N-acetyl-D-galactosamine biosynthesis III